One subsystem of Lactobacillus plantarum strain DSM 13273 (Tjmoutinho/Lactobacillus), a genome-scale metabolic model of Lactiplantibacillus plantarum: 7 reactions and 5 genes.
The model file names no subsystems; reactions are grouped by the subsystem or pathway that their identifiers have in BiGG, VMH, KEGG or MetaCyc, so a group may be only a fragment of its pathway.

1. UDP-N-acetylmuramoyl-L-alanyl-D-glutamate:L-lysine gamma-ligase (ADP-forming), EC 6.3.2.7
   ATP + L-Lysine + UDP-N-acetylmuramoyl-L-alanyl-D-glutamate <-> ADP + Phosphate + H+ + UDP-N-acetylmuramoyl-L-alanyl-D-glutamyl-L-lysine  (cytosol)
   Genes: 1590_._166_._peg_._358

2. Undecaprenyl-diphosphate phosphohydrolase, EC 3.6.1.27
   H2O + Bactoprenyl diphosphate -> Phosphate + 2 H+ + Undecaprenylphosphate  (cytosol)
   Genes: 1590_._166_._peg_._2000

3. UDPMurAc(oyl-L-Ala-D-gamma-Glu-L-Lys-D-Ala-D-Ala):undecaprenyl-phosphate phospho-N-acetylmuramoyl-pentapeptide-transferase, EC 2.7.8.13
   Undecaprenylphosphate + UDPMurAc(oyl-L-Ala-D-gamma-Glu-L-Lys-D-Ala-D-Ala) <-> UMP + MurAc(oyl-L-Ala-D-gamma-Glu-L-Lys-D-Ala-D-Ala)-diphospho- undecaprenol  (cytosol)
   Genes: 1590_._166_._peg_._3390

4. UDP-N-acetylmuramoyl-L-alanyl-gamma-D-glutamyl-meso-2,6-diaminopimeloyl-D-alanyl-D-alanine:undecaprenyl-phosphate phospho-N-acetylmuramoyl-pentapeptide-transferase, EC 2.7.8.13
   Undecaprenylphosphate + UDP-N-acetylmuramoyl-L-alanyl-D-glutamyl-6-carboxy-L-lysyl-D-alanyl- D-alanine <-> UMP + Undecaprenyl-diphospho-N-acetylmuramoyl-L-alanyl-D-glutamyl-meso-2-6-diaminopimeloyl-D-alanyl-D-alanine  (cytosol)
   Genes: 1590_._166_._peg_._3390

5. UDP-N-acetyl-D-glucosamine:undecaprenyl-diphospho-N-acetylmuramoyl-L-alanyl-gamma-D-glutamyl-meso-2,6-diaminopimeloyl-D-alanyl-D-alanine 4-beta-N-acetylglucosaminlytransferase, EC 2.4.1.227
   UDP-N-acetylglucosamine + Undecaprenyl-diphospho-N-acetylmuramoyl-L-alanyl-D-glutamyl-meso-2-6-diaminopimeloyl-D-alanyl-D-alanine <-> UDP + Undecaprenyl-diphospho-N-acetylmuramoyl--N-acetylglucosamine-L-ala-D-glu-meso-2-6-diaminopimeloyl-D-ala-D-ala  (cytosol)
   Genes: 1590_._166_._peg_._3388

6. UDP-N-acetyl-D-glucosamine:N-acetyl-alpha-D-muramyl(oyl-L-Ala-gamma-D-Glu-L-Lys-D-Ala-D-Ala)-diphosphoundecaprenol 4-beta-N-acetylglucosaminlytransferase, EC 2.4.1.227
   UDP-N-acetylglucosamine + MurAc(oyl-L-Ala-D-gamma-Glu-L-Lys-D-Ala-D-Ala)-diphospho- undecaprenol <-> UDP + Undecaprenyl-diphospho-N-acetylmuramoyl-(N-acetylglucosamine)-L-alanyl-gamma-D-glutamyl-L-lysyl-D-alanyl-D-alanine  (cytosol)
   Genes: 1590_._166_._peg_._3388

7. Undecaprenyl-diphospho-N-acetylmuramoyl-(N-acetylglucosamine)-L-alanyl-gamma-D-glutamyl-L-lysyl-D-alanyl-D-alanine:ammonia ligase (ADP-forming), EC 6.3.5.-
   ATP + NH3 + Undecaprenyl-diphospho-N-acetylmuramoyl-(N-acetylglucosamine)-L-alanyl-gamma-D-glutamyl-L-lysyl-D-alanyl-D-alanine -> ADP + Phosphate + H+ + Undecaprenyl-diphospho-N-acetylmuramoyl-(N-acetylglucosamine)-L-alanyl-D-isoglutaminyl-L-lysyl-D-alanyl-D-alanine  (cytosol)
   Genes: 1590_._166_._peg_._3007

Genes: 1590_._166_._peg_._3388, 1590_._166_._peg_._3390, 1590_._166_._peg_._358, 1590_._166_._peg_._3007, 1590_._166_._peg_._2000

Subsystem: Peptidoglycan biosynthesis